One subsystem of AGORA2 Escherichia coli O104 H4 str 11 4623, a genome-scale metabolic model of Escherichia coli O104 H4 str 11 4623, version 2.01: 29 reactions and 18 genes.

- 2-Octaprenyl-3-methyl-6-methoxy-1,4-benzoquinone + NADPH + O2 → H2O + NADP+ + 2-Octaprenyl-3-methyl-5-hydroxy-6-methoxy-1,4-benzoquinone in the cytosol. oxidoreductase (EC 1.14.13.-), encoded by 1068616.3.4743_16.peg.
- S-Adenosyl-L-methionine + 2-Octaprenyl-3-methyl-5-hydroxy-6-methoxy-1,4-benzoquinone ⇌ S-Adenosyl-L-homocysteine + Ubiquinone-8 in the cytosol. 3-demethylubiquinone-9 3-o-methyltransferase (EC 2.1.1.64), encoded by 1068616.3.1590_11.peg or 1068616.3.1590_11.peg.
- S-Adenosyl-L-homocysteine + Menaquinol 7 + NADP+ → 2-Demethylmenaquinone 7 + S-Adenosyl-L-methionine + NADPH in the cytosol. S-adenosylmethione,2-demthylmenaquinone methyltransferase (menaquinone 7), no gene assigned.
- 2-Demethylmenaquinone 7 + CO2 + NADH + Diphosphate → 1,4-Dihydroxy-2-naphthoate + all-trans-Heptaprenyl diphosphate + NAD+ in the cytosol. 1,4-dihydroxy-2-naphthoate polyprenyltransferase (EC 2.5.1.74), no gene assigned.
- 1,4-Dihydroxy-2-naphthoate + Phytyl diphosphate ⇌ CO2 + Demethylphylloquinone + H+ + Diphosphate in the cytosol. 1,4-dihydroxy-2-naphthoate octaprenyltransferase (EC 2.5.1.74), encoded by WP_001307494.1.
- 1,4-Dihydroxy-2-naphthoate + all-trans-Octaprenyl diphosphate → 2-Demethylmenaquinone 8 + CO2 + H+ + Diphosphate in the cytosol. 1,4-dihydroxy-2-naphthoate octaprenyltransferase, encoded by 1068616.3.3513.peg.
- 2-Demethylmenaquinone 8 + S-Adenosyl-L-methionine ⇌ S-Adenosyl-L-homocysteine + H+ + Menaquinone 8 in the cytosol. S-adenosylmethione:2-demthylmenaquinone methyltransferase (menaquinone 8), encoded by 1068616.3.3415.peg.
- 1,4-Dihydroxy-2-naphthoate + H+ + all-trans-Octaprenyl diphosphate → 2-Demethylmenaquinol 8 + CO2 + Diphosphate in the cytosol. 1,4-dihydroxy-2-naphthoate octaprenyltransferase (EC 2.5.1.74), encoded by WP_001307494.1.
- 2-Demethylmenaquinol 8 + S-Adenosyl-L-methionine → S-Adenosyl-L-homocysteine + H+ + Menaquinol 8 in the cytosol. S-adenosylmethione:2-demthylmenaquinole methyltransferase (menaquinone 8) (EC 2.1.1.163), no gene assigned.
- 2-Octaprenyl-3-methyl-5-hydroxy-6-methoxy-1,4-benzoquinol + S-Adenosyl-L-methionine → S-Adenosyl-L-homocysteine + H+ + Ubiquinol-8 in the cytosol. 3-Dimethylubiquinonol 3-methyltransferase (EC 2.1.1.64), no gene assigned.
- 2-Octaprenyl-6-hydroxyphenol + S-Adenosyl-L-methionine → 2-Octaprenyl-6-methoxyphenol + S-Adenosyl-L-homocysteine + H+ in the cytosol. 2-octaprenyl-6-hydroxyphenol methylase (EC 2.1.1.222, 2.1.1.64), encoded by 1068616.3.1590_11.peg or 1068616.3.1590_11.peg.
- 2-Octaprenyl-6-methoxyphenol + O2 → 2-Octaprenyl-6-methoxy-1,4-benzoquinone + H2O in the cytosol. 2-octaprenyl-6-methoxyphenol hydroxylase (EC 1.14.13.-), encoded by 1068616.3.2293.peg.
- 2-Octaprenyl-6-methoxyphenol + 2 ATP + 3 H2O + NAD+ → 2-Octaprenyl-6-methoxy-1,4-benzoquinol + 2 ADP + 3 H+ + NADH + 2 phosphate in the cytosol. 2-octaprenyl-6-methoxyphenol hydroxylase (anaerobic) (EC 1.14.13.-), no gene assigned.
- 2-Octaprenyl-6-methoxy-1,4-benzoquinol + S-Adenosyl-L-methionine → 2-Octaprenyl-3-methyl-6-methoxy- 1,4-benzoquinol + S-Adenosyl-L-homocysteine + H+ in the cytosol. 2-Octaprenyl-6-methoxy-benzoquinol methylase (EC 2.1.1.201), no gene assigned.
- 2-Octaprenyl-3-methyl-6-methoxy- 1,4-benzoquinol + 2 ATP + 3 H2O + NAD+ → 2-Octaprenyl-3-methyl-5-hydroxy-6-methoxy-1,4-benzoquinol + 2 ADP + 3 H+ + NADH + 2 phosphate in the cytosol. 2-Octaprenyl-3-methyl-6-methoxy-1,4-benzoquinol hydroxylase (anaerobic) (EC 1.14.13.-), no gene assigned.
- chorismate → 4-hydroxybenzoate + Pyruvate in the cytosol. Chorismate pyruvate lyase (EC 4.1.3.40), encoded by 1068616.3.3625_1.peg.
- 4-hydroxybenzoate + all-trans-Octaprenyl diphosphate → 3-Octaprenyl-4-hydroxybenzoate + Diphosphate in the cytosol. Hydroxybenzoate octaprenyltransferase (EC 2.5.1.39), encoded by 1068616.3.3626_4.peg.
- 3-Octaprenyl-4-hydroxybenzoate + H+ → 2-Octaprenylphenol + CO2 in the cytosol. Octaprenyl-hydroxybenzoate decarboxylase (EC 4.1.1.-), encoded by 1068616.3.3423_6.peg.
- 2-Octaprenylphenol + H+ + NADPH + O2 → 2-Octaprenyl-6-hydroxyphenol + H2O + NADP+ in the cytosol. R04987 (EC 1.14.13.-), encoded by 1068616.3.2292.peg.
- 2-Octaprenylphenol + 2 ATP + 3 H2O + NAD+ → 2-Octaprenyl-6-hydroxyphenol + 2 ADP + 3 H+ + NADH + 2 phosphate in the cytosol. 2-Octaprenylphenol hydroxylase (anaerobic), no gene assigned.
- 2-Oxoglutarate + H+ + Isochorismate ⇌ 2-Succinyl-6-hydroxy-2,4-cyclohexadiene-1-carboxylate + CO2 + Pyruvate in the cytosol. 2 succinyl 6 hydroxy 2 4 cyclohexadiene 1 carboxylate synthase (EC 4.2.99.20, 2.2.1.9), no gene assigned.
- 2-Succinyl-6-hydroxy-2,4-cyclohexadiene-1-carboxylate → H2O + o-Succinylbenzoate in the cytosol. O-succinylbenzoate-CoA synthase (EC 4.2.1.-), encoded by 1068616.3.1618.peg.
- ATP + CoA + o-Succinylbenzoate → AMP + Diphosphate + O-Succinylbenzoyl-CoA in the cytosol. o-succinylbenzoate-CoA ligase (EC 6.2.1.26), encoded by 1068616.3.1617.peg.
- H+ + O-Succinylbenzoyl-CoA → 1,4-Dihydroxy-2-naphthoyl-CoA + H2O in the cytosol. 1,4-dihydroxy-2-naphthoyl-CoA synthase, encoded by EUJG_RS17630.
- 1,4-Dihydroxy-2-naphthoyl-CoA + H2O → CoA + 1,4-Dihydroxy-2-naphthoate + H+ in the cytosol. 1,4-dihydroxy-2-naphthoyl-CoA hydrolase, encoded by 1068616.3.886.peg.
- O-Succinylbenzoyl-CoA → CoA + 1,4-Dihydroxy-2-naphthoate in the cytosol. naphthoate synthase (EC 4.1.3.36), encoded by 1068616.3.1619.peg.
- chorismate ⇌ Isochorismate in the cytosol. isochorismate synthase (EC 5.4.99.6), encoded by 1068616.3.1622.peg.
- 2-Oxoglutarate + H+ + Isochorismate → 2-Succinyl-5-enolpyruvyl-6-hydroxy-3-cyclohexene-1-carboxylate + CO2 in the cytosol. 2-succinyl-5-enolpyruvyl-6-hydroxy-3-cyclohexene-1-carboxylic-acid synthase (EC 2.2.1.9), encoded by 1068616.3.1621.peg.
- 2-Succinyl-5-enolpyruvyl-6-hydroxy-3-cyclohexene-1-carboxylate → 2-Succinyl-6-hydroxy-2,4-cyclohexadiene-1-carboxylate + Pyruvate in the cytosol. 2-succinyl-6-hydroxy-2,4-cyclohexadiene-1-carboxylate synthase (EC 4.2.99.20), encoded by 1068616.3.1620.peg.

Subsystem: Ubiquinone and other terpenoid-quinone biosynthesis